A KEGG organism pathway
Organism: Photorhabdus laumondii subsp. laumondii DSPV002N (Prokaryotes > Bacteria > Enterobacteria > Photorhabdus)
Derived from the reference map by orthology, which does not show that the pathway is active here.
Only part of this genome's gene assignments is listed here.

Reactions:
- L-Tryptophan => L-Formylkynurenine. L-Tryptophan + Oxygen <=> L-Formylkynurenine (R00678, EC 1.13.11.11). Catalysed by tryptophan 2,3-dioxygenase: A4R40_07215.
- 5-Hydroxy-L-tryptophan => Serotonin. 5-Hydroxy-L-tryptophan <=> Serotonin + CO2 (R02701, EC 4.1.1.28). Catalysed by aromatic-L-amino-acid/L-tryptophan decarboxylase: A4R40_21170.
- L-Tryptophan => Tryptamine. L-Tryptophan <=> Tryptamine + CO2 (R00685, EC 4.1.1.105, 4.1.1.28). Catalysed by aromatic-L-amino-acid/L-tryptophan decarboxylase: A4R40_21170.
- L-Tryptophan => Indole. L-Tryptophan + H2O <=> Indole + Pyruvate + Ammonia (R00673, EC 4.1.99.1). Catalysed by tryptophanase: tnaA (A4R40_03995).
- 3-Hydroxyanthranilate => Cinnavalininate. 2 3-Hydroxyanthranilate + 4 Oxygen <=> Cinnavalininate + 2 Superoxide + 2 Hydrogen peroxide + 2 H+ (R02670, EC 1.11.1.6). Catalysed by catalase: A4R40_15335.
- Indole-3-acetaldehyde => Indole-3-acetate. Indole-3-acetaldehyde + NAD+ + H2O <=> Indole-3-acetate + NADH + H+ (R02678, EC 1.2.1.3). Catalysed by aldehyde dehydrogenase (NAD+): A4R40_00705, A4R40_18610.
- 3-Indoleacetonitrile => Indole-3-acetate. 3-Indoleacetonitrile + 2 H2O <=> Indole-3-acetate + Ammonia (R03093, EC 3.5.5.1). Catalysed by nitrilase: A4R40_06080.
- 2-Oxoadipate => Glutaryl-CoA. 2-Oxoadipate + CoA + NAD+ <=> Glutaryl-CoA + CO2 + NADH + H+ (R01933, EC 1.2.1.-). Catalysed by dihydrolipoyl dehydrogenase: A4R40_17990; 2-oxoglutarate dehydrogenase E2 component (dihydrolipoamide succinyltransferase): A4R40_07200.
- Crotonoyl-CoA => (S)-3-Hydroxybutanoyl-CoA. (S)-3-Hydroxybutanoyl-CoA <=> Crotonoyl-CoA + H2O (R03026, EC 4.2.1.17). Catalysed by 3-hydroxyacyl-CoA dehydrogenase / enoyl-CoA hydratase / 3-hydroxybutyryl-CoA epimerase: fadJ (A4R40_15980); 3-hydroxyacyl-CoA dehydrogenase / enoyl-CoA hydratase / 3-hydroxybutyryl-CoA epimerase / enoyl-CoA isomerase: fadB (A4R40_21835).
- (S)-3-Hydroxybutanoyl-CoA => Acetoacetyl-CoA. (S)-3-Hydroxybutanoyl-CoA + NAD+ <=> Acetoacetyl-CoA + NADH + H+ (R01975, EC 1.1.1.35). Catalysed by 3-hydroxyacyl-CoA dehydrogenase / enoyl-CoA hydratase / 3-hydroxybutyryl-CoA epimerase: fadJ; 3-hydroxyacyl-CoA dehydrogenase / enoyl-CoA hydratase / 3-hydroxybutyryl-CoA epimerase / enoyl-CoA isomerase: fadB.
- 5-Hydroxykynurenine => 5-Hydroxykynurenamine. 5-Hydroxykynurenamine + CO2 <=> 5-Hydroxykynurenine (R04909, EC 4.1.1.28). Catalysed by aromatic-L-amino-acid/L-tryptophan decarboxylase: A4R40_21170.
- 5-Hydroxyindoleacetaldehyde => 5-Hydroxyindoleacetate. 5-Hydroxyindoleacetaldehyde + NAD+ + H2O <=> 5-Hydroxyindoleacetate + H+ + NADH (R04903, EC 1.2.1.3). Catalysed by aldehyde dehydrogenase (NAD+): A4R40_00705, A4R40_18610.

This pathway is Tryptophan metabolism - Photorhabdus laumondii subsp. laumondii DSPV002N.
KEGG pathway plum00380
Class: Metabolism > Amino acid metabolism
